AGORA2 Streptococcus agalactiae STIR CD 26: Folate metabolism
Organism: Streptococcus agalactiae STIR CD 26
29 reactions and 28 genes.

1. 4-amino-4-deoxychorismate synthase (ADCS), EC 2.6.1.85
   chorismate + L-glutamine → 4-amino-4-deoxychorismate + L-glutamate  (cytosol)
   Genes: 1154854.3.251_22.peg or 1154854.3.432_21.peg

2. 4-aminobenzoate synthase (ADCL), EC 4.1.3.38
   4-amino-4-deoxychorismate → 4-Aminobenzoate + proton + Pyruvate  (cytosol)
   Genes: 1154854.3.251_22.peg

3. dihydropteroate synthase (DHPS), EC 2.5.1.15
   2-Amino-4-hydroxy-6-hydroxymethyl-7,8-dihydropteridine + 4-Aminobenzoate → Dihydropteroate + Water  (cytosol)
   Genes: (SAG0130_RS111800 or WP_000690159.1) or aroA

4. dihydrofolate synthase (DHFS), EC 6.3.2.12
   ATP + Dihydropteroate + L-glutamate → ADP + 7,8-Dihydrofolate + proton + hydrogenphosphate  (cytosol)
   Genes: 1154854.3.1807_11_19.peg

5. dihydrofolate reductase (DHFOR2), EC 1.5.1.3
   7,8-Dihydrofolate + Nicotinamide adenine dinucleotide phosphate ⇌ Folate + Nicotinamide adenine dinucleotide phosphate - reduced  (cytosol)
   Genes: SAG0130_RS111015 or WP_000358401.1 or QOR44_RS06445

6. Dihydrofolate Reductase (DHFR), EC 1.5.1.3
   7,8-Dihydrofolate + proton + Nicotinamide adenine dinucleotide phosphate - reduced ⇌ Nicotinamide adenine dinucleotide phosphate + 5,6,7,8-Tetrahydrofolate  (cytosol)
   Genes: 1154854.3.1964_12.peg

7. 5-Formyltetrahydrofolate:L-glutamate N-formiminotransferase (5MTHFGLUNFT)
   5-formyltetrahydrofolate(2-) + L-glutamate ⇌ proton + N-Formyl-L-glutamate + 5,6,7,8-Tetrahydrofolate  (cytosol)
   Genes: SAG0130_RS119455 or fmt

8. TetrahydrofolateL-glutamate gamma-ligase (ADP-forming) (FPGS_tm), EC 6.3.2.17
   ATP + L-glutamate + 5,6,7,8-Tetrahydrofolate → ADP + proton + hydrogenphosphate + Tetrahydrofolyl-[Glu](2)  (cytosol)
   Genes: 1154854.3.1807_11_19.peg

9. Formate-Tetrahydrofolate Ligase (FTHFL), EC 6.3.2.17
   ATP + Formate + 5,6,7,8-Tetrahydrofolate → 10-Formyltetrahydrofolate + ADP + hydrogenphosphate  (cytosol)
   Genes: WP_000845309.1 or SAG0130_RS112080

10. Folylpolyglutamate Synthetase (10Fthf) (FPGS7), EC 6.3.2.17
   10-Formyltetrahydrofolate + ATP + 4 L-glutamate → 10-formyltetrahydrofolate-[Glu](5) + ADP + 3 Water + proton + hydrogenphosphate  (cytosol)
   Genes: (WP_000222122.1 or SAG0130_RS111790) and SAG0130_RS111790

11. Methenyltetrahydrofolate Cyclohydrolase (MTHFC), EC 3.5.4.9
   Water + 5,10-Methenyltetrahydrofolate ⇌ 10-Formyltetrahydrofolate + proton  (cytosol)
   Genes: (WP_000845309.1 or SAG0130_RS112080) or (SAG0130_RS116810 and SAG0130_RS116810)

12. Glutamate formiminotransferase (EC 2.1.2.5) @ Glutamate formyltransferase (GLUFORT)
   5-Formiminotetrahydrofolate + L-glutamate ⇌ N-Formimidoyl-L-glutamate + proton + 5,6,7,8-Tetrahydrofolate  (cytosol)
   Genes: fmt or SAG0130_RS119455

13. Glycine Cleavage System (GLYCL), EC 2.1.2.10
   Glycine + Nicotinamide adenine dinucleotide + 5,6,7,8-Tetrahydrofolate → Carbon dioxide + 5,10-Methylenetetrahydrofolate + Nicotinamide adenine dinucleotide - reduced + Ammonium  (cytosol)
   Genes: SAG0130_RS117225 or WP_000685111.1

14. methylenetetrahydrofolate reductase NADPH2 (METFR), EC 1.5.1.20
   5-Methyltetrahydrofolate + Nicotinamide adenine dinucleotide phosphate ⇌ 2 proton + 5,10-Methylenetetrahydrofolate + Nicotinamide adenine dinucleotide phosphate - reduced  (cytosol)
   Genes: SAG0130_RS114215

15. Methylenetetrahydrofolate Dehydrogenase (NADP) (MTHFD), EC 1.5.1.5
   5,10-Methylenetetrahydrofolate + Nicotinamide adenine dinucleotide phosphate ⇌ 5,10-Methenyltetrahydrofolate + Nicotinamide adenine dinucleotide phosphate - reduced  (cytosol)
   Genes: SAG0130_RS116810 and SAG0130_RS116810

16. aminomethyltransferase (FOMETR)
   5-formyltetrahydrofolate(2-) + proton ⇌ Water + 5,10-Methenyltetrahydrofolate  (cytosol)
   Genes: SAG0130_RS117225 or WP_000685111.1

17. rxn03005 (THFHL)
   N2-Formyl-N1-(5-phospho-D-ribosyl)glycinamide + 2 proton + 5,6,7,8-Tetrahydrofolate ⇌ N1-(5-Phospho-D-ribosyl)glycinamide + Water + 5,10-Methenyltetrahydrofolate  (cytosol)
   Genes: WP_000685111.1 or SAG0130_RS117225

18. dihydropteroate synthase (FOLD3), EC 2.5.1.15
   2-Amino-4-hydroxy-6-hydroxymethyl-7,8-dihydropteridine diphosphate + 4-Aminobenzoate → Dihydropteroate + Diphosphate  (cytosol)
   Genes: 1154854.3.1805.peg

19. alkaline phosphatase (Dihydroneopterin) (AKP1), EC 3.1.3.1
   7,8-dihydroneopterin 3-triphosphate(4-) + 3 Water → Dihydroneopterin + 2 proton + 3 hydrogenphosphate  (cytosol)
   Genes: QOR44_RS06790

20. dihydroneopterin aldolase (DHNPA), EC 4.1.2.25
   Dihydroneopterin → 2-Amino-4-hydroxy-6-hydroxymethyl-7,8-dihydropteridine + glycolaldehyde  (cytosol)
   Genes: 1154854.3.1804_7.peg

21. 2-amino-4-hydroxy-6-hydroxymethyldihydropteridine diphosphokinase (HPPK), EC 2.7.6.3
   2-Amino-4-hydroxy-6-hydroxymethyl-7,8-dihydropteridine + ATP → 2-Amino-4-hydroxy-6-hydroxymethyl-7,8-dihydropteridine diphosphate + AMP + proton  (cytosol)
   Genes: 1154854.3.1803.peg

22. Meso-diaminopimelate D-dehydrogenase (DAPMDH), EC 1.4.1.16
   meso-2,6-Diaminoheptanedioate + Water + Nicotinamide adenine dinucleotide phosphate ⇌ proton + L-2-Amino-6-oxopimelate + Nicotinamide adenine dinucleotide phosphate - reduced + Ammonium  (cytosol)
   Genes: WP_000200435.1

23. Dihydroneopterin triphosphate pyrophosphatase (DNTPPA), EC 3.6.1.-
   7,8-dihydroneopterin 3-triphosphate(4-) + Water → Dihydroneopterin monophosphate + proton + Diphosphate  (cytosol)

24. Dihydroneopterin monophosphate dephosphorylase (DNMPPA), EC 3.6.1.-
   Dihydroneopterin monophosphate + Water → Dihydroneopterin + hydrogenphosphate  (cytosol)

25. 5-Formethyltetrahydrofolate Cyclo-Ligase (FTHFCL), EC 6.3.3.2
   5-formyltetrahydrofolate(2-) + ATP → ADP + 5,10-Methenyltetrahydrofolate + hydrogenphosphate  (cytosol)
   Genes: SAG0130_RS116395 or WP_000412413.1

26. GTP 7, 8-8, 9-Dihydrolase (r0120), EC 3.5.4.16
   GTP + Water → Formamidopyrimidine nucleoside triphosphate  (cytosol)
   Genes: SAG0130_RS111795

27. Formamidopyrimidine Nucleoside Triphosphate 7, 8-8, 9-Dihydrolase (r0775), EC 3.5.4.16
   Formamidopyrimidine nucleoside triphosphate + Water → 2,5-Diaminopyrimidine nucleoside triphosphate + Formate + proton  (cytosol)
   Genes: SAG0130_RS111795

28. GTP 7, 8-8, 9-Dihydrolase (r0777), EC 3.5.4.16
   2,5-Diaminopyrimidine nucleoside triphosphate → 2,5-Diamino-6-(5-triphosphoryl-3,4-trihydroxy-2-oxopentyl)- amino-4-oxopyrimidine  (cytosol)
   Genes: SAG0130_RS111795

29. 2-Amino-4-Hydroxy-6- (Erythro-1, 2, 3-Trihydroxypropyl) Dihydropteridine Triphosphate 7, 8-8, 9-Dihydrolase (r0708), EC 3.5.4.16
   7,8-dihydroneopterin 3-triphosphate(4-) + Water → 2,5-Diamino-6-(5-triphosphoryl-3,4-trihydroxy-2-oxopentyl)- amino-4-oxopyrimidine  (cytosol)
   Genes: SAG0130_RS111795

Genes: SAG0130_RS119455, fmt, 1154854.3.251_22.peg, 1154854.3.432_21.peg, QOR44_RS06790, WP_000200435.1, SAG0130_RS111015, WP_000358401.1, QOR44_RS06445, 1154854.3.1964_12.peg, 1154854.3.1807_11_19.peg, 1154854.3.1804_7.peg, SAG0130_RS111800, WP_000690159.1, aroA, 1154854.3.1805.peg, SAG0130_RS117225, WP_000685111.1, WP_000222122.1, SAG0130_RS111790, SAG0130_RS116395, WP_000412413.1, WP_000845309.1, SAG0130_RS112080, 1154854.3.1803.peg, SAG0130_RS114215, SAG0130_RS116810, SAG0130_RS111795